1343064.4 (emmamglass/PATHGENN): Nicotinate and nicotinamide metabolism
Organism: Staphylococcus aureus subsp. aureus ST772-MRSA-V
14 reactions and 17 genes.
The model file names no subsystems; reactions are grouped by the subsystem or pathway that their identifiers have in BiGG, VMH, KEGG or MetaCyc, so a group may be only a fragment of its pathway.
The model names genes by KEGG entries, such as saga:M5M_19155. These are probably homologs, not this organism's own genes.

1. Quinolinate Synthase (rxn20661_c), EC 2.5.1.72
   Glycerone-phosphate + Iminoaspartate → Quinolinate + 2 H2O + Phosphate + H+  (cytosol)
   Genes: saga:M5M_19155

2. Rxnbwi-19.X (rxn38696_c), EC 2.7.1.23
   ATP + NAD ⇌ NADP + ADP + H+  (cytosol)
   Genes: sau:SA0865

3. Nicotinamide-D-ribonucleotide amidohydrolase (rxn01669_c), EC 3.5.1.42
   Nicotinamide ribonucleotide + H2O ⇌ Nicotinate ribonucleotide + NH3  (cytosol)
   Genes: saut:SAI1T1_2009230

4. Atp:Nicotinamide-Nucleotide Adenylyltransferase, Nucleus (rxn35310_c), EC 2.7.7.1, 2.7.7.18
   ATP + Nicotinate ribonucleotide → Deamido-NAD + PPi  (cytosol)
   Genes: clt:CM240_1495 or smf:Smon_0517 or sau:SA1422 or mul:MUL_3692

5. Nad(+) Synthetase (rxn32216_c), EC 6.3.1.5, 6.3.5.1
   ATP + NH3 + Deamido-NAD → NAD + PPi + AMP + 2 H+  (cytosol)
   Genes: sau:SA1728

6. Nicotinate D-ribonucleotide phosphohydrolase (rxn02400_c), EC 3.1.3.5
   H2O + Nicotinate ribonucleotide → Phosphate + Nicotinate D-ribonucleoside  (cytosol)
   Genes: sdp:NCTC12225_02140 or chry:CEY12_02505

7. Nicotinate D-ribonucleoside:orthophosphate ribosyltransferase (rxn01647_c), EC 2.4.2.1
   Nicotinate D-ribonucleoside + Phosphate ⇌ Niacin + H+ + Ribose 1-phosphate  (cytosol)
   Genes: sau:SA0131 or sau:SA1940

8. Nicotinate Phosphoribosyltransferase (rxn31946_c), EC 2.4.2.11
   PPi + Nicotinate ribonucleotide ⇌ PRPP + Niacin  (cytosol)
   Genes: suu:M013TW_1950 or aaxa:NCTC10138_01451

9. Nicotinamidase (rxn38280_c), EC 3.5.1.19, 3.5.1.4
   H2O + Nicotinamide ⇌ NH3 + Niacin  (cytosol)
   Genes: tep:TepRe1_1603

10. N-Ribosylnicotinamide:orthophosphate ribosyltransferase (rxn01646_c), EC 2.4.2.1
   N-Ribosylnicotinamide + Phosphate ⇌ Nicotinamide + H+ + Ribose 1-phosphate  (cytosol)
   Genes: sau:SA0131 or sau:SA1940

11. Atp:Nicotinamide-Nucleotide Adenylyltransferase, Nucleus (rxn35311_c), EC 2.7.7.1, 2.7.7.18
   ATP + Nicotinamide ribonucleotide ⇌ NAD + PPi  (cytosol)
   Genes: clt:CM240_1495 or smf:Smon_0517 or sau:SA1422 or mul:MUL_3692

12. Nicotinamide ribonucleotide phosphohydrolase (rxn30860_c), EC 3.1.3.5
   H2O + Nicotinamide ribonucleotide ⇌ Phosphate + N-Ribosylnicotinamide  (cytosol)
   Genes: sdp:NCTC12225_02140 or chry:CEY12_02505

13. N-ribosylnicotinamide ribohydrolase (rxn15165_c), EC 3.2.2.-, 3.2.2.1
   H2O + N-Ribosylnicotinamide → H+ + Nicotinamide + beta-D-Ribofuranose  (cytosol)
   Genes: sau:SA2078 or sje:AAV35_000745

14. ATP:N-ribosylnicotinamide 5'-phosphotransferase (rxn01671_c), EC 2.7.1.22
   ATP + N-Ribosylnicotinamide ⇌ ADP + H+ + Nicotinamide ribonucleotide  (cytosol)
   Genes: smf:Smon_0517